AGORA2 Vibrio mimicus VM573: Glycerophospholipid metabolism (part 1 of 2)
Organism: Vibrio mimicus VM573
192 reactions and 65 genes.

reaction | equation | compartment | EC | gene rule | PMID
CDPcholine:1-alkenyl-2-acylglycerol cholinephosphotransferase | 1-Alkenyl-2-acylglycerol + CDPcholine ⇌ Choline plasmalogen + CMP + H+ | cytosol | - | WP_000718976.1 | -
Acetyl-CoA:1-alkyl-sn-glycero-3-phosphate 2-O-acetyltransferase | 1-alkyl-sn-glycerol 3-phosphate(1-) + Acetyl-CoA + H+ ⇌ 2-Acetyl-1-alkyl-sn-glycero-3-phosphate + CoA | cytosol | - | WP_000962046.1 or VMD_RS15025 | -
14-methyl-hexa-decanoyl-ACP[acyl-carrier-protein] transferase | 14-methyl-hexa-decanoyl-ACP + CoA ⇌ acyl carrier protein + fa12coa,Anteiso-C17:0 CoA Anteisoheptadecanoyl-CoA | cytosol | 2.3.1.180 | VMD_RS11600 or WP_000032629.1 | -
2-methylbutanoyl-CoA[acyl-carrier-protein] transferase | 2-methylbutanoyl-CoA(4-) + acyl carrier protein ⇌ 2-methylbutanoyl-ACP,2-methylbutyryl-ACP + CoA | cytosol | 2.3.1.180 | VMD_RS11600 or WP_000032629.1 | -
12-methyl-tetra-decanoyl-ACP[acyl-carrier-protein] transferase | 12-methyl-tetra-decanoyl-ACP + CoA ⇌ acyl carrier protein + fa4coa,Anteiso-C15:0 CoA Anteisopentadecanoyl-CoA | cytosol | 2.3.1.180 | WP_000032629.1 or VMD_RS11600 | -
2-methylpropionyl-CoA[acyl-carrier-protein] transferase | acyl carrier protein + isobutyryl-CoA(4-) ⇌ 2-methylpropionyl-ACP,isobutyryl-ACP + CoA | cytosol | 2.3.1.180 | WP_000032629.1 or VMD_RS11600 | -
14-methyl-pentadecanoyl-ACP[acyl-carrier-protein] transferase | 14-methyl-pentadecanoyl-ACP + CoA ⇌ acyl carrier protein + fa6coa,Iso-C16:0 CoA Isohexadecanoyl-CoA | cytosol | 2.3.1.180 | VMD_RS11600 or WP_000032629.1 | -
15-methyl-hexa-decanoyl-ACP[acyl-carrier-protein] transferase | 15-methyl-hexa-decanoyl-ACP + CoA ⇌ acyl carrier protein + fa11coa, Iso-C17:0 CoA Isoheptadecanoyl-CoA | cytosol | 2.3.1.180 | WP_000032629.1 or VMD_RS11600 | -
13-methyl-tetra-decanoyl-ACP[acyl-carrier-protein] transferase | 13-methyl-tetra-decanoyl-ACP + CoA ⇌ acyl carrier protein + fa3coa,Iso-C15:0 CoA Isopentadecanoyl-CoA | cytosol | 2.3.1.180 | WP_000032629.1 or VMD_RS11600 | -
12-methyl-tridecanoyl-ACP[acyl-carrier-protein] transferase | 12-methyl-tridecanoyl-ACP + CoA ⇌ acyl carrier protein + fa1coa,Iso-C14:0 CoA Isotetradecanoyl-CoA | cytosol | 2.3.1.180 | VMD_RS11600 or WP_000032629.1 | -
3-methylbutanoyl-CoA[acyl-carrier-protein] transferase | acyl carrier protein + Isovaleryl-CoA ⇌ 3-methylbutanoyl-ACP,isovaleryl-ACP + CoA | cytosol | 2.3.1.180 | VMD_RS11600 or WP_000032629.1 | -
hexadecanoyl-ACP[acyl-carrier-protein] transferase | CoA + Palmitoyl-ACP (n-C16:0ACP) ⇌ acyl carrier protein + Palmitoyl-CoA (n-C16:0CoA) | cytosol | 2.3.1.180 | WP_000032629.1 or VMD_RS11600 | -
stearyl-ACP[acyl-carrier-protein] transferase | CoA + Octadecanoyl-ACP (n-C18:0ACP) ⇌ acyl carrier protein + Stearoyl-CoA (n-C18:0CoA) | cytosol | 2.3.1.180 | WP_000032629.1 or VMD_RS11600 | -
tetradecanoyl-ACP[acyl-carrier-protein] transferase | CoA + Myristoyl-ACP (n-C14:0ACP) ⇌ acyl carrier protein + Tetradecanoyl-CoA (n-C14:0CoA) | cytosol | 2.3.1.180 | WP_000032629.1 or VMD_RS11600 | -
myristoyl-1-acylglycerol-3-phosphate O-acyltransferase | 1-tetradecanoyl-sn-glycerol 3-phosphate + Tetradecanoyl-CoA (n-C14:0CoA) → CoA + 1,2-ditetradecanoyl-sn-glycerol 3-phosphate | cytosol | 2.3.1.51 | VMD_RS04305 or VMD_RS11245 or WP_001140148.1 or VMD_RS11345 or DYA86_RS08855 | -
CDP-diacylglycerol synthetase (n-C14:0) | CTP + H+ + 1,2-ditetradecanoyl-sn-glycerol 3-phosphate → CDP-1,2-ditetradecanoylglycerol + Diphosphate | cytosol | 2.7.7.41 | DYA86_RS05960 or VMD_RS11240 or VMD_RS12700 | -
Phosphatidylglycerol synthase (n-C14:0) | CDP-1,2-ditetradecanoylglycerol + Glycerol 3-phosphate → CMP + H+ + Phosphatidylglycerophosphate (ditetradecanoyl, n-C14:0) | cytosol | 2.7.8.5 | VMD_RS11235 or VMD_RS05030 or WP_000426181.1 or pgsA | -
phosphatidylglycerol phosphate phosphatase (n-C14:0) | H2O + Phosphatidylglycerophosphate (ditetradecanoyl, n-C14:0) → Phosphatidylglycerol (ditetradecanoyl, n-C14:0) + phosphate | cytosol | 3.1.3.27 | (WP_001283257.1 or VMD_RS12745) or VMD_RS07300 | -
myristoyl-cardiolipin synthase | 2 Phosphatidylglycerol (ditetradecanoyl, n-C14:0) ⇌ cardiolipin (tetratetradecanoyl, n-C14:0) + Glycerol | cytosol | 2.7.8.- | VMD_RS08540 | -
palmitoyl-cardiolipin synthase | 2 Phosphatidylglycerol (dihexadecanoyl, n-C16:0) ⇌ cardiolipin (tetrahexadecanoyl, n-C16:0) + Glycerol | cytosol | 2.7.8.- | VMD_RS08540 | -
stearoyl-cardiolipin synthase | 2 Phosphatidylglycerol (dioctadecanoyl, n-C18:0) ⇌ cardiolipin (tetraoctadecanoyl, n-C18:0) + Glycerol | cytosol | 2.7.8.- | VMD_RS08540 | -
anteisopentadecanoyl-cardiolipin synthase | 2 Phosphatidylglycerol (12-methyl-tetradecanoyl, anteiso-C15) ⇌ cardiolipin (12-methyl-tetradecanoyl, anteiso-C15) + Glycerol | cytosol | 2.7.8.- | VMD_RS08540 | -
anteisoheptadecanoyl-cardiolipin synthase | 2 Phosphatidylglycerol (14-methyl-hexadecanoyl, anteiso-C17) ⇌ cardiolipin (14-methyl-hexadecanoyl, anteiso-C17) + Glycerol | cytosol | 2.7.8.- | VMD_RS08540 | -
isotetradecanoyl-cardiolipin synthase | 2 Phosphatidylglycerol (12-methyltridecanoyl, iso-C14) ⇌ cardiolipin (12-methyl-tridecanoyl, iso-C14) + Glycerol | cytosol | 2.7.8.- | VMD_RS08540 | -
isopentadecanoyl-cardiolipin synthase | 2 Phosphatidylglycerol (13-methyltetradecanoyl, iso-C15) ⇌ cardiolipin (13-methyl-tetradecanoyl, iso-C15) + Glycerol | cytosol | 2.7.8.- | VMD_RS08540 | -
isohexadecanoyl-cardiolipin synthase | 2 Phosphatidylglycerol (14-methylpentadecanoyl, iso-C16) ⇌ cardiolipin (14-methyl-pentadecanoyl, iso-C16) + Glycerol | cytosol | 2.7.8.- | VMD_RS08540 | -
isoheptadecanoyl-cardiolipin synthase | 2 Phosphatidylglycerol (15-methyl-hexadecanoyl, iso-C17) ⇌ cardiolipin (15-methyl-hexadecanoyl, iso-C17) + Glycerol | cytosol | 2.7.8.- | VMD_RS08540 | -
Glycerol Kinase | ATP + Glycerol → ADP + Glycerol 3-phosphate + H+ | cytosol | 2.7.1.30 | VMD_RS05115 or WP_000139390.1 | -
glycerol-3-phosphate acyltransferase (C12:0) | Dodecanoyl-ACP (n-C12:0ACP) + Glycerol 3-phosphate → 1-acyl-sn-glycerol 3-phosphate(2-) + acyl carrier protein | cytosol | 2.3.1.15 | (VMD_RS02770 or plsY) or (VMD_RS11610 and VMD_RS00805) | -
1-tetradecanoyl-sn-glycerol 3-phosphate O-acyltransferase (n-C12:0) | 1-acyl-sn-glycerol 3-phosphate(2-) + Dodecanoyl-ACP (n-C12:0ACP) → acyl carrier protein + 1,2-didodecanoyl-sn-glycerol 3-phosphate | cytosol | 2.3.1.51 | VMD_RS11245 or VMD_RS04305 or DYA86_RS08855 or WP_001140148.1 or VMD_RS11345 | -
CDP-diacylglycerol synthetase (n-C12:0) | CTP + H+ + 1,2-didodecanoyl-sn-glycerol 3-phosphate → CDP-1,2-didodecanoylglycerol + Diphosphate | cytosol | 2.7.7.41 | VMD_RS11240 or VMD_RS12700 or DYA86_RS05960 | -
Phosphatidylglycerol synthase (n-C12:0) | CDP-1,2-didodecanoylglycerol + Glycerol 3-phosphate → CMP + H+ + Phosphatidylglycerophosphate (didodecanoyl, n-C12:0) | cytosol | 2.7.8.5 | VMD_RS05030 or VMD_RS11235 or WP_000426181.1 or pgsA | -
phosphatidylglycerol phosphate phosphatase (n-C14:0) | H2O + Phosphatidylglycerophosphate (didodecanoyl, n-C12:0) → Phosphatidylglycerol (didodecanoyl, n-C12:0) + phosphate | cytosol | 3.1.3.27 | (VMD_RS12745 or WP_001283257.1) or VMD_RS07300 | -
Phosphatidylserine syntase (n-C12:0) | CDP-1,2-didodecanoylglycerol + L-serine → CMP + H+ + phosphatidylserine (didodecanoyl, n-C12:0) | cytosol | 2.7.8.8 | VMD_RS00760 | -
Phosphatidylserine decarboxylase (n-C12:0) | H+ + phosphatidylserine (didodecanoyl, n-C12:0) → CO2 + phosphatidylethanolamine (didodecanoyl, n-C12:0) | cytosol | 4.1.1.65 | VMD_RS14195 or asd | -
Lysophospholipase L1 (2-acylglycerophosphotidate, n-C12:0) | 1-acyl-sn-glycerol 3-phosphate(2-) + H2O → laurate + Glycerol 3-phosphate + H+ | cytosol | 3.1.1.5 | VMD_RS04110 or WP_001067674.1 | -
glycerol-3-phosphate acyltransferase (C14:0) | Glycerol 3-phosphate + Myristoyl-ACP (n-C14:0ACP) → 1-tetradecanoyl-sn-glycerol 3-phosphate + acyl carrier protein | cytosol | 2.3.1.15 | (plsY or VMD_RS02770) or (VMD_RS11610 and VMD_RS00805) | -
1-tetradecanoyl-sn-glycerol 3-phosphate O-acyltransferase (n-C14:0) | 1-tetradecanoyl-sn-glycerol 3-phosphate + Myristoyl-ACP (n-C14:0ACP) → acyl carrier protein + 1,2-ditetradecanoyl-sn-glycerol 3-phosphate | cytosol | 2.3.1.51 | VMD_RS11245 or VMD_RS04305 or WP_001140148.1 or VMD_RS11345 or DYA86_RS08855 | -
Lysophospholipase L1 (2-acylglycerophosphotidate, n-C14:0) | 1-tetradecanoyl-sn-glycerol 3-phosphate + H2O → Glycerol 3-phosphate + H+ + tetradecanoate (n-C14:0) | cytosol | 3.1.1.5 | VMD_RS04110 or WP_001067674.1 | -
glycerol-3-phosphate acyltransferase (C14:1) | Glycerol 3-phosphate + cis-tetradec-7-enoyl-[acyl-carrier protein] (n-C14:1) → 1-tetradec-7-enoyl-sn-glycerol 3-phosphate + acyl carrier protein | cytosol | 2.3.1.15 | (plsY or VMD_RS02770) or (VMD_RS11610 and VMD_RS00805) | -
1-tetradec-7-enoyl-sn-glycerol 3-phosphate O-acyltransferase (n-C14:1) | 1-tetradec-7-enoyl-sn-glycerol 3-phosphate + cis-tetradec-7-enoyl-[acyl-carrier protein] (n-C14:1) → acyl carrier protein + 1,2-ditetradec-7-enoyl-sn-glycerol 3-phosphate | cytosol | 2.3.1.51 | WP_001140148.1 or VMD_RS11345 or DYA86_RS08855 or VMD_RS04305 or VMD_RS11245 | -
CDP-diacylglycerol synthetase (n-C14:1) | CTP + H+ + 1,2-ditetradec-7-enoyl-sn-glycerol 3-phosphate → CDP-1,2-ditetradec-7-enoylglycerol + Diphosphate | cytosol | 2.7.7.41 | VMD_RS11240 or VMD_RS12700 or DYA86_RS05960 | -
Phosphatidylglycerol synthase (n-C14:1) | CDP-1,2-ditetradec-7-enoylglycerol + Glycerol 3-phosphate → CMP + H+ + Phosphatidylglycerophosphate (ditetradec-7-enoyl, n-C14:1) | cytosol | 2.7.8.5 | WP_000426181.1 or pgsA or VMD_RS11235 or VMD_RS05030 | -
phosphatidylglycerol phosphate phosphatase (n-C14:1) | H2O + Phosphatidylglycerophosphate (ditetradec-7-enoyl, n-C14:1) → Phosphatidylglycerol (ditetradec-7-enoyl, n-C14:1) + phosphate | cytosol | 3.1.3.27 | (WP_001283257.1 or VMD_RS12745) or VMD_RS07300 | -
Phosphatidylserine syntase (n-C14:1) | CDP-1,2-ditetradec-7-enoylglycerol + L-serine → CMP + H+ + phosphatidylserine (ditetradec-7-enoyl, n-C14:1) | cytosol | 2.7.8.8 | VMD_RS00760 | -
Phosphatidylserine decarboxylase (n-C14:1) | H+ + phosphatidylserine (ditetradec-7-enoyl, n-C14:1) → CO2 + phosphatidylethanolamine (ditetradec-7-enoyl, n-C14:1) | cytosol | 4.1.1.65 | asd or VMD_RS14195 | -
Lysophospholipase L1 (2-acylglycerophosphotidate, n-C14:1) | 1-tetradec-7-enoyl-sn-glycerol 3-phosphate + H2O → Glycerol 3-phosphate + H+ + tetradecenoate (n-C14:1) | cytosol | 3.1.1.5 | VMD_RS04110 or WP_001067674.1 | -
glycerol-3-phosphate acyltransferase (C16:0) | Glycerol 3-phosphate + Palmitoyl-ACP (n-C16:0ACP) → 1-hexadecanoyl-sn-glycerol 3-phosphate + acyl carrier protein | cytosol | 2.3.1.15 | (plsY or VMD_RS02770) or (VMD_RS00805 and VMD_RS11610) | -
palmitoyl-1-acylglycerol-3-phosphate O-acyltransferase | 1-hexadecanoyl-sn-glycerol 3-phosphate + Palmitoyl-CoA (n-C16:0CoA) → CoA + 1,2-dihexadecanoyl-sn-glycerol 3-phosphate | cytosol | 2.3.1.51 | DYA86_RS08855 or VMD_RS11345 or WP_001140148.1 or VMD_RS11245 or VMD_RS04305 | -
CDP-diacylglycerol synthetase (n-C16:0) | CTP + H+ + 1,2-dihexadecanoyl-sn-glycerol 3-phosphate → CDP-1,2-dihexadecanoylglycerol + Diphosphate | cytosol | 2.7.7.41 | VMD_RS11240 or VMD_RS12700 or DYA86_RS05960 | -
Phosphatidylglycerol synthase (n-C16:0) | CDP-1,2-dihexadecanoylglycerol + Glycerol 3-phosphate → CMP + H+ + Phosphatidylglycerophosphate (dihexadecanoyl, n-C16:0) | cytosol | 2.7.8.5 | VMD_RS11235 or VMD_RS05030 or WP_000426181.1 or pgsA | -
phosphatidylglycerol phosphate phosphatase (n-C16:0) | H2O + Phosphatidylglycerophosphate (dihexadecanoyl, n-C16:0) → Phosphatidylglycerol (dihexadecanoyl, n-C16:0) + phosphate | cytosol | 3.1.3.27 | (VMD_RS12745 or WP_001283257.1) or VMD_RS07300 | -
Phosphatidylserine syntase (n-C16:0) | CDP-1,2-dihexadecanoylglycerol + L-serine → CMP + H+ + phosphatidylserine (dihexadecanoyl, n-C16:0) | cytosol | 2.7.8.8 | VMD_RS00760 | -
Phosphatidylserine decarboxylase (n-C16:0) | H+ + phosphatidylserine (dihexadecanoyl, n-C16:0) → CO2 + phosphatidylethanolamine (dihexadecanoyl, n-C16:0) | cytosol | 4.1.1.65 | asd or VMD_RS14195 | -
1-hexadecanoyl-sn-glycerol 3-phosphate O-acyltransferase (n-C16:0) | 1-hexadecanoyl-sn-glycerol 3-phosphate + Palmitoyl-ACP (n-C16:0ACP) → acyl carrier protein + 1,2-dihexadecanoyl-sn-glycerol 3-phosphate | cytosol | 2.3.1.51 | VMD_RS11245 or VMD_RS04305 or DYA86_RS08855 or VMD_RS11345 or WP_001140148.1 | -
Lysophospholipase L1 (2-acylglycerophosphotidate, n-C16:0) | 1-hexadecanoyl-sn-glycerol 3-phosphate + H2O → Glycerol 3-phosphate + H+ + Hexadecanoate (n-C16:0) | cytosol | 3.1.1.5 | WP_001067674.1 or VMD_RS04110 | -
glycerol-3-phosphate acyltransferase (C16:1) | Glycerol 3-phosphate + cis-hexadec-9-enoyl-[acyl-carrier protein] (n-C16:1) → 1-hexadec-9-enoyl-sn-glycerol 3-phosphate + acyl carrier protein | cytosol | 2.3.1.15 | (VMD_RS02770 or plsY) or (VMD_RS11610 and VMD_RS00805) | -
1-hexadec-7-enoyl-sn-glycerol 3-phosphate O-acyltransferase (n-C16:1) | 1-hexadec-9-enoyl-sn-glycerol 3-phosphate + cis-hexadec-9-enoyl-[acyl-carrier protein] (n-C16:1) → acyl carrier protein + 1,2-dihexadec-9-enoyl-sn-glycerol 3-phosphate | cytosol | 2.3.1.51 | DYA86_RS08855 or WP_001140148.1 or VMD_RS11345 or VMD_RS11245 or VMD_RS04305 | -
CDP-diacylglycerol synthetase (n-C16:1) | CTP + H+ + 1,2-dihexadec-9-enoyl-sn-glycerol 3-phosphate → CDP-1,2-dihexadec-9-enoylglycerol + Diphosphate | cytosol | 2.7.7.41 | VMD_RS11240 or VMD_RS12700 or DYA86_RS05960 | -
Phosphatidylglycerol synthase (n-C16:1) | CDP-1,2-dihexadec-9-enoylglycerol + Glycerol 3-phosphate → CMP + H+ + Phosphatidylglycerophosphate (dihexadec-9-enoyl, n-C16:1) | cytosol | 2.7.8.5 | pgsA or WP_000426181.1 or VMD_RS05030 or VMD_RS11235 | -
phosphatidylglycerol phosphate phosphatase (n-C16:1) | H2O + Phosphatidylglycerophosphate (dihexadec-9-enoyl, n-C16:1) → Phosphatidylglycerol (dihexadec-9-enoyl, n-C16:1) + phosphate | cytosol | 3.1.3.27 | (WP_001283257.1 or VMD_RS12745) or VMD_RS07300 | -
Phosphatidylserine syntase (n-C16:1) | CDP-1,2-dihexadec-9-enoylglycerol + L-serine → CMP + H+ + phosphatidylserine (dihexadec-9-enoyl, n-C16:1) | cytosol | 2.7.8.8 | VMD_RS00760 | -
Phosphatidylserine decarboxylase (n-C16:1) | H+ + phosphatidylserine (dihexadec-9-enoyl, n-C16:1) → CO2 + phosphatidylethanolamine (dihexadec-9enoyl, n-C16:1) | cytosol | 4.1.1.65 | asd or VMD_RS14195 | -
Lysophospholipase L1 (2-acylglycerophosphotidate, n-C16:1) | 1-hexadec-9-enoyl-sn-glycerol 3-phosphate + H2O → Glycerol 3-phosphate + H+ + Hexadecenoate (n-C16:1) | cytosol | 3.1.1.5 | VMD_RS04110 or WP_001067674.1 | -
glycerol-3-phosphate acyltransferase (C18:0) | Glycerol 3-phosphate + Octadecanoyl-ACP (n-C18:0ACP) → 1-octadecanoyl-sn-glycerol 3-phosphate + acyl carrier protein | cytosol | 2.3.1.15 | (VMD_RS02770 or plsY) or (VMD_RS00805 and VMD_RS11610) | -
stearoyl-1-acylglycerol-3-phosphate O-acyltransferase | 1-octadecanoyl-sn-glycerol 3-phosphate + Stearoyl-CoA (n-C18:0CoA) → CoA + 1,2-dioctadecanoyl-sn-glycerol 3-phosphate | cytosol | 2.3.1.51 | VMD_RS11245 or VMD_RS04305 or WP_001140148.1 or VMD_RS11345 or DYA86_RS08855 | -
CDP-diacylglycerol synthetase (n-C18:0) | CTP + H+ + 1,2-dioctadecanoyl-sn-glycerol 3-phosphate → CDP-1,2-dioctadecanoylglycerol + Diphosphate | cytosol | 2.7.7.41 | DYA86_RS05960 or VMD_RS12700 or VMD_RS11240 | -
Phosphatidylglycerol synthase (n-C18:0) | CDP-1,2-dioctadecanoylglycerol + Glycerol 3-phosphate → CMP + H+ + Phosphatidylglycerophosphate (dioctadecanoyl, n-C18:0) | cytosol | 2.7.8.5 | VMD_RS11235 or VMD_RS05030 or pgsA or WP_000426181.1 | -
phosphatidylglycerol phosphate phosphatase (n-C18:0) | H2O + Phosphatidylglycerophosphate (dioctadecanoyl, n-C18:0) → Phosphatidylglycerol (dioctadecanoyl, n-C18:0) + phosphate | cytosol | 3.1.3.27 | (WP_001283257.1 or VMD_RS12745) or VMD_RS07300 | -
Phosphatidylserine syntase (n-C18:0) | CDP-1,2-dioctadecanoylglycerol + L-serine → CMP + H+ + phosphatidylserine (dioctadecanoyl, n-C18:0) | cytosol | 2.7.8.8 | VMD_RS00760 | -
Phosphatidylserine decarboxylase (n-C18:0) | H+ + phosphatidylserine (dioctadecanoyl, n-C18:0) → CO2 + phosphatidylethanolamine (dioctadecanoyl, n-C18:0) | cytosol | 4.1.1.65 | VMD_RS14195 or asd | -
1-octadecanoyl-sn-glycerol 3-phosphate O-acyltransferase (n-C18:0) | 1-octadecanoyl-sn-glycerol 3-phosphate + Octadecanoyl-ACP (n-C18:0ACP) → acyl carrier protein + 1,2-dioctadecanoyl-sn-glycerol 3-phosphate | cytosol | 2.3.1.51 | VMD_RS04305 or VMD_RS11245 or WP_001140148.1 or VMD_RS11345 or DYA86_RS08855 | -
Lysophospholipase L1 (2-acylglycerophosphotidate, n-C18:0) | 1-octadecanoyl-sn-glycerol 3-phosphate + H2O → Glycerol 3-phosphate + H+ + octadecanoate (n-C18:0) | cytosol | 3.1.1.5 | WP_001067674.1 or VMD_RS04110 | -
glycerol-3-phosphate acyltransferase (C18:1) | Glycerol 3-phosphate + cis-octadec-11-enoyl-[acyl-carrier protein] (n-C18:1) → 1-octadec-11-enoyl-sn-glycerol 3-phosphate + acyl carrier protein | cytosol | 2.3.1.15 | (plsY or VMD_RS02770) or (VMD_RS11610 and VMD_RS00805) | -
1-octadec-7-enoyl-sn-glycerol 3-phosphate O-acyltransferase (n-C18:1) | 1-octadec-11-enoyl-sn-glycerol 3-phosphate + cis-octadec-11-enoyl-[acyl-carrier protein] (n-C18:1) → acyl carrier protein + 1,2-dioctadec-11-enoyl-sn-glycerol 3-phosphate | cytosol | 2.3.1.51 | VMD_RS11245 or VMD_RS04305 or DYA86_RS08855 or VMD_RS11345 or WP_001140148.1 | -
CDP-diacylglycerol synthetase (n-C18:1) | CTP + H+ + 1,2-dioctadec-11-enoyl-sn-glycerol 3-phosphate → CDP-1,2-dioctadec-11-enoylglycerol + Diphosphate | cytosol | 2.7.7.41 | DYA86_RS05960 or VMD_RS11240 or VMD_RS12700 | -
Phosphatidylglycerol synthase (n-C18:1) | CDP-1,2-dioctadec-11-enoylglycerol + Glycerol 3-phosphate → CMP + H+ + Phosphatidylglycerophosphate (dioctadec-11-enoyl, n-C18:1) | cytosol | 2.7.8.5 | VMD_RS05030 or VMD_RS11235 or pgsA or WP_000426181.1 | -
phosphatidylglycerol phosphate phosphatase (n-C18:1) | H2O + Phosphatidylglycerophosphate (dioctadec-11-enoyl, n-C18:1) → Phosphatidylglycerol (dioctadec-11-enoyl, n-C18:1) + phosphate | cytosol | 3.1.3.27 | (WP_001283257.1 or VMD_RS12745) or VMD_RS07300 | -
Phosphatidylserine syntase (n-C18:1) | CDP-1,2-dioctadec-11-enoylglycerol + L-serine → CMP + H+ + phosphatidylserine (dioctadec-11-enoyl, n-C18:1) | cytosol | 2.7.8.8 | VMD_RS00760 | -
Phosphatidylserine decarboxylase (n-C18:1) | H+ + phosphatidylserine (dioctadec-11-enoyl, n-C18:1) → CO2 + phosphatidylethanolamine (dioctadec-11-enoyl, n-C18:1) | cytosol | 4.1.1.65 | asd or VMD_RS14195 | -
Lysophospholipase L1 (2-acylglycerophosphotidate, n-C18:1) | 1-octadec-11-enoyl-sn-glycerol 3-phosphate + H2O → Glycerol 3-phosphate + H+ + octadecenoate (n-C18:1) | cytosol | 3.1.1.5 | WP_001067674.1 or VMD_RS04110 | -
anteisopentadecanoyl-glycerol-3-phosphate O-acyltransferase | fa4coa,Anteiso-C15:0 CoA Anteisopentadecanoyl-CoA + Glycerol 3-phosphate + H+ → 1-anteisopentadecanoyl-sn-glycerol 3-phosphate (12-methyl-tetradecanoyl, anteiso-C15) + CoA | cytosol | 2.3.1.15 | (plsY or VMD_RS02770) or (VMD_RS11610 and VMD_RS00805) | -
anteisopentadecanoyl-1-acylglycerol-3-phosphate O-acyltransferase | 1-anteisopentadecanoyl-sn-glycerol 3-phosphate (12-methyl-tetradecanoyl, anteiso-C15) + fa4coa,Anteiso-C15:0 CoA Anteisopentadecanoyl-CoA → CoA + H+ + 1,2-dianteisopentadecanoyl-sn-glycerol 3-phosphate (12-methyl-tetradecanoyl, anteiso-C15) | cytosol | 2.3.1.51 | VMD_RS11245 or VMD_RS04305 or VMD_RS11345 or WP_001140148.1 or DYA86_RS08855 | -
anteisopentadecanoyl-phosphatidate cytidylyltransferase | CTP + H+ + 1,2-dianteisopentadecanoyl-sn-glycerol 3-phosphate (12-methyl-tetradecanoyl, anteiso-C15) → CDP-1,2-dianteisopentadecanoylglycerol (12-methyl-tetradecanoyl, anteiso-C15) + Diphosphate | cytosol | 2.7.7.41 | DYA86_RS05960 or VMD_RS11240 or VMD_RS12700 | -
anteisopentadecanoyl-CDPdiacylglycerolsn-glycerol-3-phosphate 3-phosphatidyltransferase | CDP-1,2-dianteisopentadecanoylglycerol (12-methyl-tetradecanoyl, anteiso-C15) + Glycerol 3-phosphate → CMP + H+ + Phosphatidylglycerophosphate (12-methyl-tetradecanoyl, anteiso-C15) | cytosol | 2.7.8.5 | WP_000426181.1 or pgsA or VMD_RS11235 or VMD_RS05030 | -
anteisopentadecanoyl-Phosphatidylglycerophosphate phosphohydrolase | H2O + Phosphatidylglycerophosphate (12-methyl-tetradecanoyl, anteiso-C15) → Phosphatidylglycerol (12-methyl-tetradecanoyl, anteiso-C15) + phosphate | cytosol | 3.1.3.27 | (VMD_RS12745 or WP_001283257.1) or VMD_RS07300 | -
anteisopentadecanoyl-CDPdiacylglycerol-serine O-phosphatidyltransferase | CDP-1,2-dianteisopentadecanoylglycerol (12-methyl-tetradecanoyl, anteiso-C15) + L-serine → CMP + H+ + Phosphatidylserine (12-methyl-tetradecanoyl, anteiso-C15) | cytosol | 2.7.8.8 | VMD_RS00760 | -
anteisopentadecanoyl-phosphatidylserine decarboxylase | H+ + Phosphatidylserine (12-methyl-tetradecanoyl, anteiso-C15) → CO2 + Phosphatidylethanolamine (12-methyl-tetradecanoyl, anteiso-C15) | cytosol | 4.1.1.65 | VMD_RS14195 or asd | -
anteisoheptadecanoyl-glycerol-3-phosphate O-acyltransferase | fa12coa,Anteiso-C17:0 CoA Anteisoheptadecanoyl-CoA + Glycerol 3-phosphate → 1-anteisoheptadecanoyl-sn-glycerol 3-phosphate (14-methyl-hexadecanoyl, anteiso-C17) + CoA | cytosol | 2.3.1.15 | (VMD_RS02770 or plsY) or (VMD_RS11610 and VMD_RS00805) | -
anteisoheptadecanoyl-1-acylglycerol-3-phosphate O-acyltransferase | 1-anteisoheptadecanoyl-sn-glycerol 3-phosphate (14-methyl-hexadecanoyl, anteiso-C17) + fa12coa,Anteiso-C17:0 CoA Anteisoheptadecanoyl-CoA → CoA + 1,2-dianteisoheptadecanoyl-sn-glycerol 3-phosphate (14-methyl-hexadecanoyl, anteiso-C17) | cytosol | 2.3.1.51 | DYA86_RS08855 or WP_001140148.1 or VMD_RS11345 or VMD_RS11245 or VMD_RS04305 | -
anteisoheptadecanoyl-phosphatidate cytidylyltransferase | CTP + H+ + 1,2-dianteisoheptadecanoyl-sn-glycerol 3-phosphate (14-methyl-hexadecanoyl, anteiso-C17) → CDP-1,2-dianteisoheptadecanoylglycerol (14-methyl-hexadecanoyl, anteiso-C17) + Diphosphate | cytosol | 2.7.7.41 | DYA86_RS05960 or VMD_RS12700 or VMD_RS11240 | -
anteisoheptadecanoyl-CDPdiacylglycerolsn-glycerol-3-phosphate 3-phosphatidyltransferase | CDP-1,2-dianteisoheptadecanoylglycerol (14-methyl-hexadecanoyl, anteiso-C17) + Glycerol 3-phosphate → CMP + H+ + Phosphatidylglycerophosphate (14-methyl-hexadecanoyl, anteiso-C17) | cytosol | 2.7.8.5 | WP_000426181.1 or pgsA or VMD_RS05030 or VMD_RS11235 | -
anteisoheptadecanoyl-Phosphatidylglycerophosphate phosphohydrolase | H2O + Phosphatidylglycerophosphate (14-methyl-hexadecanoyl, anteiso-C17) → Phosphatidylglycerol (14-methyl-hexadecanoyl, anteiso-C17) + phosphate | cytosol | 3.1.3.27 | (WP_001283257.1 or VMD_RS12745) or VMD_RS07300 | -
anteisoheptadecanoyl-CDPdiacylglycerol-serine O-phosphatidyltransferase | CDP-1,2-dianteisoheptadecanoylglycerol (14-methyl-hexadecanoyl, anteiso-C17) + L-serine → CMP + H+ + Phosphatidylserine (14-methyl-hexadecanoyl, anteiso-C17) | cytosol | 2.7.8.8 | VMD_RS00760 | -
anteisoheptadecanoyl-phosphatidylserine decarboxylase | H+ + Phosphatidylserine (14-methyl-hexadecanoyl, anteiso-C17) → CO2 + Phosphatidylethanolamine (14-methyl-hexadecanoyl, anteiso-C17) | cytosol | 4.1.1.65 | VMD_RS14195 or asd | -
isotetradecanoyl-glycerol-3-phosphate O-acyltransferase | Glycerol 3-phosphate + H+ + fa1coa,Iso-C14:0 CoA Isotetradecanoyl-CoA → 1-isotetradecanoyl-sn-glycerol 3-phosphate (12-methyl-tridecanoyl, iso-C14) + CoA | cytosol | 2.3.1.15 | (VMD_RS02770 or plsY) or (VMD_RS11610 and VMD_RS00805) | -